One subsystem of GCA_003697165.2 (dienerlab/2026_strain_course), a genome-scale metabolic model of an organism or community that the file does not name: 5 reactions and 3 genes.

reaction | equation | compartment | EC | gene rule | PMID
alpha-D-Glucose 1-phosphate 1,6-phosphomutase | Glucose-1-phosphate <=> D-glucose-6-phosphate | cytosol | 5.4.2.2 | CP033092_2_1834 or CP033092_2_3153 | -
D-Ribose 1,5-phosphomutase | Ribose 1-phosphate <=> ribose-5-phosphate | cytosol | 5.4.2.2 | CP033092_2_1834 or CP033092_2_3153 or CP033092_2_3789 | -
alpha-D-Hexose 1-phosphate 1,6-phosphomutase | alpha-D-Hexose 1-phosphate <=> alpha-D-Hexose 6-phosphate | cytosol | 5.4.2.2 | CP033092_2_1834 or CP033092_2_3153 | -
alpha-D-glucose 1,6-phosphomutase | Glucose-1-phosphate <=> beta-D-Glucose 6-phosphate | cytosol | 5.4.2.2 | CP033092_2_1834 or CP033092_2_3153 | -
D-Ribose 1,5-phosphomutase | Ribose 1-phosphate <=> alpha-D-Ribose 5-phosphate | cytosol | 5.4.2.2 | CP033092_2_1834 or CP033092_2_3153 or CP033092_2_3789 | -

Genes: CP033092_2_1834, CP033092_2_3153, CP033092_2_3789

Subsystem: CDP-6-deoxy-D-gulose biosynthesis